Pathway: One carbon pool by folate - Kosakonia sp. CCTCC M2018092
KEGG pathway kot00670
Organism: Kosakonia sp. CCTCC M2018092 (Prokaryotes > Bacteria > Enterobacteria > Kosakonia)
Genes are placed on KEGG's reference pathway by orthology. The organism may not use every step.
Class: Metabolism > Metabolism of cofactors and vitamins

C1-unit interconversion, prokaryotes (module M00140, partly present)
(1) Tetrahydrofolate <=> 5,10-Methylenetetrahydrofolate. 5,10-Methylenetetrahydrofolate + Glycine + H2O <=> Tetrahydrofolate + L-Serine (R00945, EC 2.1.2.1). Catalysed by glycine hydroxymethyltransferase: EH164_05660.
(2) 5,10-Methylenetetrahydrofolate <=> 5,10-Methenyltetrahydrofolate. 5,10-Methylenetetrahydrofolate + NADP+ <=> 5,10-Methenyltetrahydrofolate + NADPH (R01220, EC 1.5.1.5). Catalysed by methylenetetrahydrofolate dehydrogenase (NADP+) / methenyltetrahydrofolate cyclohydrolase: folD (EH164_16490).
(3) 5,10-Methenyltetrahydrofolate <=> 10-Formyltetrahydrofolate. 5,10-Methenyltetrahydrofolate + H2O <=> 10-Formyltetrahydrofolate + H+ (R01655, EC 3.5.4.9). Catalysed by methylenetetrahydrofolate dehydrogenase (NADP+) / methenyltetrahydrofolate cyclohydrolase: folD.
(4) 10-Formyltetrahydrofolate <=> Tetrahydrofolate. Reaction R00943. No gene is listed for this step.

Further reactions
  5-Methyltetrahydrofolate <=> Tetrahydrofolate. 5-Methyltetrahydrofolate + L-Homocysteine <=> Tetrahydrofolate + L-Methionine (R00946, EC 2.1.1.13). Catalysed by 5-methyltetrahydrofolate--homocysteine methyltransferase: EH164_20950.
  Tetrahydrofolate <=> 5,10-Methylenetetrahydrofolate. [Protein]-S8-aminomethyldihydrolipoyllysine + Tetrahydrofolate <=> Dihydrolipoylprotein + 5,10-Methylenetetrahydrofolate + Ammonia (R04125, EC 2.1.2.10). Catalysed by glycine cleavage system T protein (aminomethyltransferase): gcvT (EH164_03635).
  5,10-Methylenetetrahydrofolate <=> Dihydrofolate. dUMP + 5,10-Methylenetetrahydrofolate <=> Dihydrofolate + dTMP (R02101, EC 2.1.1.45). Catalysed by thymidylate synthase: EH164_04035.
  Dihydrofolate <=> Tetrahydrofolate. Tetrahydrofolate + NAD+ <=> Dihydrofolate + NADH + H+ (R00936, EC 1.5.1.3). Catalysed by dihydrofolate reductase: EH164_18770.
  Dihydrofolate <=> Tetrahydrofolate. Tetrahydrofolate + NADP+ <=> Dihydrofolate + NADPH + H+ (R00939, EC 1.5.1.3). Catalysed by dihydrofolate reductase: EH164_18770.
  5,10-Methylenetetrahydrofolate => 5-Methyltetrahydrofolate. 5-Methyltetrahydrofolate + NAD+ <=> 5,10-Methylenetetrahydrofolate + NADH + H+ (R07168, EC 1.5.1.54). Catalysed by methylenetetrahydrofolate reductase (NADH): EH164_21790.
  5,10-Methenyltetrahydrofolate => Folinic acid. Folinic acid <=> 5,10-Methenyltetrahydrofolate + H2O (R02300, EC 2.1.2.10). Catalysed by glycine cleavage system T protein (aminomethyltransferase): gcvT.
  Folinic acid => 5,10-Methenyltetrahydrofolate. ATP + Folinic acid + H+ <=> ADP + Orthophosphate + 5,10-Methenyltetrahydrofolate (R02301, EC 6.3.3.2). Catalysed by 5-formyltetrahydrofolate cyclo-ligase: EH164_03600.
  5,10-Methenyltetrahydrofolate => Tetrahydrofolate. 5'-Phosphoribosylglycinamide + 5,10-Methenyltetrahydrofolate + H2O <=> 5'-Phosphoribosyl-N-formylglycinamide + Tetrahydrofolate (R04326, EC 2.1.2.2). Catalysed by phosphoribosylglycinamide formyltransferase 1: EH164_06030.
  10-Formyltetrahydrofolate => Tetrahydrofolate. 10-Formyltetrahydrofolate + H2O <=> Formate + Tetrahydrofolate (R00944, EC 3.5.1.10). Catalysed by formyltetrahydrofolate deformylase: purU (EH164_10575).
  10-Formyltetrahydrofolate => Tetrahydrofolate. L-Methionyl-tRNA + 10-Formyltetrahydrofolate <=> Tetrahydrofolate + N-Formylmethionyl-tRNA (R03940, EC 2.1.2.9). Catalysed by methionyl-tRNA formyltransferase: EH164_02040.
  10-Formyltetrahydrofolate <=> Tetrahydrofolate. 10-Formyltetrahydrofolate + 5'-Phosphoribosylglycinamide <=> Tetrahydrofolate + 5'-Phosphoribosyl-N-formylglycinamide (R04325, EC 2.1.2.2). Catalysed by phosphoribosylglycinamide formyltransferase 1: EH164_06030.
  10-Formyltetrahydrofolate <=> Tetrahydrofolate. 10-Formyltetrahydrofolate + 1-(5'-Phosphoribosyl)-5-amino-4-imidazolecarboxamide <=> Tetrahydrofolate + 1-(5'-Phosphoribosyl)-5-formamido-4-imidazolecarboxamide (R04560, EC 2.1.2.3). Catalysed by phosphoribosylaminoimidazolecarboxamide formyltransferase / IMP cyclohydrolase: purH (EH164_21020).
  Folate => Tetrahydrofolate. Tetrahydrofolate + 2 NAD+ <=> Folate + 2 NADH + 2 H+ (R00937, EC 1.5.1.3). Catalysed by dihydrofolate reductase: EH164_18770.
  Folate => Tetrahydrofolate. Tetrahydrofolate + 2 NADP+ <=> Folate + 2 NADPH + 2 H+ (R00940, EC 1.5.1.3). Catalysed by dihydrofolate reductase: EH164_18770.
  Folate <=> Dihydrofolate. Dihydrofolate + NAD+ <=> Folate + NADH + H+ (R02235, EC 1.5.1.3). Catalysed by dihydrofolate reductase: EH164_18770.
  Folate <=> Dihydrofolate. Dihydrofolate + NADP+ <=> Folate + NADPH + H+ (R02236, EC 1.5.1.3). Catalysed by dihydrofolate reductase: EH164_18770.

Modules complete in this genome
  Tetrahydrofolate biosynthesis, GTP => THF (M00126)
  Cysteine biosynthesis, homocysteine + serine => cysteine (M00338)
  Betaine biosynthesis, choline => betaine (M00555)
  Glycine cleavage system (M00621)
